One subsystem of Escherichia_coli_K12_SEED_model (yw595/SEED), a genome-scale metabolic model of Escherichia coli K-12: 4 reactions and 3 genes.
The model file names no subsystems; reactions are grouped by the subsystem or pathway that their identifiers have in BiGG, VMH, KEGG or MetaCyc, so a group may be only a fragment of its pathway.

1. 5,6,7,8-Tetrahydrofolate:NADP+ oxidoreductase, EC 1.5.1.3
   NADP + Tetrahydrofolate <-> NADPH + H+ + Dihydrofolate  (cytosol)
   Genes: peg.49

2. 5,10-methylenetetrahydrofolate:NADP+ oxidoreductase, EC 1.5.1.5
   NADP + 5-10-Methylenetetrahydrofolate <-> NADPH + 5-10-Methenyltetrahydrofolate  (cytosol)
   Genes: peg.526

3. 5,10-Methenyltetrahydrofolate 5-hydrolase(decyclizing), EC 6.3.4.3
   H2O + 5-10-Methenyltetrahydrofolate <-> H+ + 10-Formyltetrahydrofolate  (cytosol)
   Genes: peg.526

4. 5-methyltetrahydrofolate:NAD+ oxidoreductase, EC 1.5.1.20
   NADH + H+ + 5-10-Methylenetetrahydrofolate -> NAD + 5-Methyltetrahydrofolate  (cytosol)
   Genes: peg.3860

Subsystem: One carbon pool by folate